Pathway: Biosynthesis of type II polyketide products - Nocardia farcinica NCTC11134
KEGG pathway nfr01057
Organism: Nocardia farcinica NCTC11134 (Prokaryotes > Bacteria > Actinomycetota > Nocardia)
Genes are placed on KEGG's reference pathway by orthology. The organism may not use every step.
Only part of this genome's gene assignments is listed here.
Class: Metabolism > Metabolism of terpenoids and polyketides

[Reactions]
- Tetracycline => Chlortetracycline. Tetracycline + FADH2 + Cl- + Oxygen + H+ <=> Chlortetracycline + FAD + 2 H2O (R11478, EC 1.14.19.49). Catalysed by tetracycline 7-halogenase / FADH2 O2-dependent halogenase: ERS450000_00759.
